One subsystem of Path2Models BMID000000140401, a genome-scale metabolic model of Geobacter sp. (strain M18): 26 reactions and 57 genes.
The model assigns no subsystems; reactions are grouped by the KEGG pathway of their KEGG reaction, so a group may be only a fragment of its pathway. Arrows are two-way because the pipeline did not curate directions.

- H(+) + oxalatosuccinate(3-) <=> CO(2) + 2-oxoglutarate in the intracellular. oxalosuccinate carboxy-lyase (2-oxoglutarate-forming) (EC 1.1.1.41, 1.1.1.42, 4.1.1.-), encoded by GM18_2788 or MetaCyc_GHZL_2837_MONOMER.
- 2 H(+) + CO(2) + 2 reduced ferredoxin + succinyl-CoA(5-) <=> CoA + 2 oxidized ferredoxin + 2-oxoglutarate in the intracellular. 2-oxoglutarate:ferredoxin oxidoreductase (decarboxylating) (EC 1.2.7.3), encoded by GM18_2783 or GM18_2784 or GM18_2785 or GM18_2786 or GM18_3057 or GM18_3058 or GM18_3059 or GM18_3060 or GM18_3645 or GM18_3646 or GM18_3647.
- 2 H(+) + 2-oxoglutarate + Thiamine diphosphate <=> CO(2) + 3-Carboxy-1-hydroxypropyl-ThPP in the intracellular. R00621 (EC 1.2.4.2), encoded by GM18_3647 or GM18_2783 or GM18_2784 or GM18_2785 or GM18_2786 or GM18_3057 or GM18_3058 or GM18_3059 or GM18_3060 or GM18_3645 or GM18_3646.
- [Dihydrolipoyllysine-residue succinyltransferase] S-succinyldihydrolipoyllysine + Thiamine diphosphate <=> 3-Carboxy-1-hydroxypropyl-ThPP + Enzyme N6-(lipoyl)lysine in the intracellular. R03316 (EC 1.2.4.2), encoded by GM18_3647 or GM18_2783 or GM18_2784 or GM18_2785 or GM18_2786 or GM18_3057 or GM18_3058 or GM18_3059 or GM18_3060 or GM18_3645 or GM18_3646.
- H(+) + [Dihydrolipoyllysine-residue acetyltransferase] S-acetyldihydrolipoyllysine + Thiamine diphosphate <=> 2-Hydroxyethyl-ThPP + Enzyme N6-(lipoyl)lysine in the intracellular. R03270 (EC 1.2.4.1), encoded by GM18_1972 or GM18_1973 or GM18_3919 or GM18_3920 or GM18_1974 or GM18_3645 or GM18_3918.
- H(+) + H(+) + pyruvate + Thiamine diphosphate <=> CO(2) + 2-Hydroxyethyl-ThPP in the intracellular. pyruvate:thiamin diphosphate acetaldehydetransferase (decarboxylating) (EC 1.2.4.1, 2.2.1.6, 4.1.1.1), encoded by GM18_1972 or GM18_1973 or GM18_3919 or GM18_3920 or GM18_2611 or GM18_2612 or GM18_1974 or GM18_3645 or GM18_3918 or MetaCyc_GHZL_2011_MONOMER.
- H(+) + oxaloacetate + GTP <=> CO(2) + GDP(2-) + phosphoenolpyruvate in the intracellular. GTP:oxaloacetate carboxy-lyase (adding GTP;phosphoenolpyruvate-forming) (EC 4.1.1.32), encoded by GM18_3618 or GM18_3619 or MetaCyc_GHZL_3686_MONOMER.
- H(+) + CO(2) + phosphoenolpyruvate + IDP <=> ITP(3-) + oxaloacetate in the intracellular. ITP:oxaloacetate carboxy-lyase (adding ITP; phosphoenolpyruvate-forming) (EC 4.1.1.32, 4.1.1.49), encoded by GM18_3618 or GM18_3619.
- H(+) + phosphate + IDP + succinyl-CoA(5-) <=> CoA + succinate(2-) + ITP(3-) in the intracellular. Succinate:CoA ligase (IDP-forming) (EC 6.2.1.4), encoded by GM18_0287 or GM18_0288 or GM18_3274 or GM18_3275.
- ADP + phosphate + succinyl-CoA(5-) <=> CoA + succinate(2-) + ATP in the intracellular. Succinate:CoA ligase (ADP-forming) (EC 6.2.1.4, 6.2.1.5), encoded by GM18_0287 or GM18_0288 or GM18_3274 or GM18_3275.
- H(+) + CoA + succinate(2-) + GTP <=> GDP(2-) + phosphate + succinyl-CoA(5-) in the intracellular. Succinate:CoA ligase (GDP-forming) (EC 6.2.1.4), encoded by GM18_0287 or GM18_0288 or GM18_3274 or GM18_3275.
- dihydrolipoylprotein + succinyl-CoA(5-) <=> CoA + [Dihydrolipoyllysine-residue succinyltransferase] S-succinyldihydrolipoyllysine in the intracellular. succinyl-CoA:enzyme N6-(dihydrolipoyl)lysine S-succinyltransferase (EC 2.3.1.61), encoded by GM18_3646 or GM18_2783 or GM18_2784 or GM18_2785 or GM18_2786 or GM18_3057 or GM18_3058 or GM18_3059 or GM18_3060 or GM18_3645 or GM18_3647.
- succinate(2-) + Ubiquinone <=> Ubiquinol + fumarate(2-) in the intracellular. Succinate:ubiquinone oxidoreductase (EC 1.3.5.1), encoded by GM18_3017 or GM18_3409 or GM18_3410 or GM18_3411 or GM18_3822.
- H2O + fumarate(2-) <=> (S)-malate in the intracellular. (S)-malate hydro-lyase (fumarate-forming) (EC 4.2.1.2), encoded by GM18_0779 or MetaCyc_GHZL_2711_MONOMER.
- H(+) + NADH(2-) + oxaloacetate <=> NAD(+) + (S)-malate in the intracellular. (S)-malate:NAD+ oxidoreductase (EC 1.1.1.299, 1.1.1.37, 1.1.1.38), encoded by GM18_2787.
- H(+) + NADH(2-) + Enzyme N6-(lipoyl)lysine <=> dihydrolipoylprotein + NAD(+) in the intracellular. enzyme N6-(dihydrolipoyl)lysine:NAD+ oxidoreductase (EC 1.8.1.4), encoded by GM18_3645 or GM18_2783 or GM18_2784 or GM18_2785 or GM18_2786 or GM18_3057 or GM18_3058 or GM18_3059 or GM18_3060 or GM18_3646 or GM18_3647 or GM18_1972 or GM18_1973 or GM18_1974 or GM18_3918 or GM18_3919 or GM18_3920.
- dihydrolipoylprotein + acetyl-CoA(4-) <=> CoA + [Dihydrolipoyllysine-residue acetyltransferase] S-acetyldihydrolipoyllysine in the intracellular. acetyl-CoA:enzyme N6-(dihydrolipoyl)lysine S-acetyltransferase (EC 2.3.1.12), encoded by GM18_1974 or GM18_3918 or GM18_1972 or GM18_1973 or GM18_3645 or GM18_3919 or GM18_3920.
- NAD(+) + isocitrate(3-) <=> NADH(2-) + CO(2) + 2-oxoglutarate in the intracellular. Isocitrate:NAD+ oxidoreductase (decarboxylating) (EC 1.1.1.286, 1.1.1.41), encoded by GM18_2788.
- CO(2) + ADP + phosphoenolpyruvate <=> ATP + oxaloacetate in the intracellular. ATP:oxaloacetate carboxy-lyase (transphosphorylating;phosphoenolpyruvate-forming) (EC 4.1.1.49), encoded by GM18_3619 or GM18_3618 or MetaCyc_GHZL_3687_MONOMER.
- H2O + acetyl-CoA(4-) + oxaloacetate <=> H(+) + CoA + citrate in the intracellular. acetyl-CoA:oxaloacetate C-acetyltransferase (thioester-hydrolysing) (EC 2.3.3.1, 2.3.3.3, 4.1.3.7), encoded by GM18_1484 or GM18_4289 or GM18_4290 or GM18_4292 or MetaCyc_GHZL_1518_MONOMER.
- H2O + cis-aconitate(3-) <=> citrate in the intracellular. citrate hydro-lyase (cis-aconitate-forming) (EC 4.2.1.3, 4.2.1.4), encoded by GM18_1155 or GM18_1971 or GM18_2068 or MetaCyc_GHZL_1189_MONOMER or MetaCyc_GHZL_2010_MONOMER or MetaCyc_GHZL_2109_MONOMER.
- CoA + citrate + ATP <=> acetyl-CoA(4-) + oxaloacetate + ADP + phosphate in the intracellular. acetyl-CoA:oxaloacetate C-acetyltransferase [(pro-S)-carboxymethyl-forming, ADP-phosphorylating] (EC 2.3.3.8, 4.1.3.6), encoded by GM18_1484 or GM18_4289 or GM18_4290 or GM18_4292.
- H(+) + CO(2) + reduced ferredoxin + acetyl-CoA(4-) <=> CoA + oxidized ferredoxin + pyruvate in the intracellular. pyruvate:ferredoxin 2-oxidoreductase (CoA-acetylating) (EC 1.2.7.-, 1.2.7.1), encoded by GM18_1972 or GM18_1973 or GM18_1974 or GM18_2359 or GM18_3645 or GM18_3918 or GM18_3919 or GM18_3920 or GM18_0172 or GM18_3272 or MetaCyc_GHZL_178_MONOMER or MetaCyc_GHZL_2832_MONOMER or MetaCyc_GHZL_3326_MONOMER.
- pyruvate + ATP + bicarbonate <=> H(+) + oxaloacetate + ADP + phosphate in the intracellular. Pyruvate:carbon-dioxide ligase (ADP-forming) (EC 6.4.1.1), encoded by GM18_0310 or MetaCyc_GHZL_318_MONOMER.
- H(+) + oxalatosuccinate(3-) + NADPH <=> NADP(+) + isocitrate(3-) in the intracellular. Isocitrate:NADP+ oxidoreductase (EC 1.1.1.42), encoded by GM18_2788.
- H2O + cis-aconitate(3-) <=> isocitrate(3-) in the intracellular. isocitrate hydro-lyase (cis-aconitate-forming) (EC 4.2.1.3), encoded by GM18_1155 or GM18_1971 or GM18_2068.

Subsystem: Citrate cycle (TCA cycle)